One subsystem of NT5076 (franciscozorrilla/melanie_screen_GEMs), a genome-scale metabolic model of an organism or community that the file does not name: 41 reactions and 21 genes.
The model file names no subsystems; reactions are grouped by the subsystem or pathway that their identifiers have in BiGG, VMH, KEGG or MetaCyc, so a group may be only a fragment of its pathway.

1. Calcium / sodium antiporter (1:1)
   Calcium [cytosol] + Sodium [periplasm] <-> Sodium [cytosol] + Calcium [periplasm]
   Genes: NZ_AAXA02000015_1_726

2. Copper transport in via permease (no H+)
   Cu2+ [periplasm] -> Cu2+ [cytosol]
   Genes: NZ_AAXA02000013_1_76

3. Cyanide sulfurtransferase (periplasmic), EC 2.8.1.1
   Hydrogen cyanide + Thiosulfate -> H+ + Sulfite + Thiocyanate  (periplasm)
   Genes: NZ_AAXA02000009_1_125

4. Enterochelin Esterase, EC 3.1.1
   Enterochelin + 3 H2O -> 3 2,3-dihydroxybenzoylserine + 3 H+  (cytosol)

5. Enterobactin hydrolase
   Enterochelin + H2O -> 2-3-dihydroxybenzoylserine trimer  (cytosol)

6. 23DHBS polymer hydrolase
   H2O + 2-3-dihydroxybenzoylserine trimer -> 2,3-dihydroxybenzoylserine + 2-3-dihydroxybenzoylserine dimer  (cytosol)

7. 23DHBS polymer hydrolase
   H2O + 2-3-dihydroxybenzoylserine dimer -> 2 2,3-dihydroxybenzoylserine  (cytosol)

8. Mercury (Hg+2) transport out via proton antiport (periplasm)
   Hg2+ [cytosol] + H+ [periplasm] -> H+ [cytosol] + Hg2+ [periplasm]
   Genes: NZ_AAXA02000014_1_73

9. Magnesium (Mg+2) transport in/out via proton antiport (periplasm)
   2 H+ [cytosol] + Magnesium [periplasm] <-> Magnesium [cytosol] + 2 H+ [periplasm]

10. Magnesium (Mg+2) ABC transporter (ubtake, periplasm), EC 3.6.3.2
   ATP [cytosol] + H2O [cytosol] + Magnesium [periplasm] -> ADP [cytosol] + H+ [cytosol] + Magnesium [cytosol] + Phosphate [cytosol]
   Genes: NZ_AAXA02000011_1_15 or NZ_AAXA02000013_1_47

11. Molybdate transport via ABC system (periplasm), EC 3.6.3.29
   ATP [cytosol] + H2O [cytosol] + Molybdate [periplasm] -> ADP [cytosol] + H+ [cytosol] + Molybdate [cytosol] + Phosphate [cytosol]
   Genes: NZ_AAXA02000013_1_231 or NZ_AAXA02000014_1_21

12. Sodium proton antiporter (H:NA is 1.5) (periplasm)
   2 Sodium [cytosol] + 3 H+ [periplasm] -> 3 H+ [cytosol] + 2 Sodium [periplasm]

13. Ammonia reversible transport (periplasm)
   Ammonium [periplasm] <-> Ammonium [cytosol]
   Genes: none (spontaneous)

14. NO transport (diffusion)
   Nitric oxide [periplasm] <-> Nitric oxide [cytosol]
   Genes: none (spontaneous)

15. O2 transport via diffusion (periplasm)
   O2 [periplasm] <-> O2 [cytosol]
   Genes: none (spontaneous)

16. Phosphate transport via ABC system (uptake, periplasm), EC 3.6.3.27
   ATP [cytosol] + H2O [cytosol] + Phosphate [periplasm] -> ADP [cytosol] + H+ [cytosol] + 2 Phosphate [cytosol]
   Genes: NZ_AAXA02000012_1_182

17. Salmochelin S4 Fe III transport via ABC system periplasm
   ATP [cytosol] + H2O [cytosol] + Salmochelin-S4-Fe-III [periplasm] -> ADP [cytosol] + H+ [cytosol] + Phosphate [cytosol] + Salmochelin-S4-Fe-III [cytosol]
   Genes: NZ_AAXA02000008_1_42

18. Salmochelin S4 Fe III reduction Fe III unloading
   FADH2 + 2 Salmochelin-S4-Fe-III -> FAD + 2 Fe2+ + 2 H+ + 2 Salmochelin-S4  (cytosol)

19. Iron (Fe+2) transport out via proton antiport (periplasm)
   Fe2+ [cytosol] + H+ [periplasm] -> H+ [cytosol] + Fe2+ [periplasm]
   Genes: NZ_AAXA02000014_1_73

20. Iron (II) transport via ABC system (periplasm)
   ATP [cytosol] + H2O [cytosol] + Fe2+ [periplasm] -> ADP [cytosol] + Fe2+ [cytosol] + H+ [cytosol] + Phosphate [cytosol]
   Genes: NZ_AAXA02000013_1_146

21. Iron (+2) transport in via permease (no H+)
   Fe2+ [periplasm] -> Fe2+ [cytosol]
   Genes: NZ_AAXA02000013_1_76

22. Ferroxidase, EC 1.16.3.1
   4 Fe2+ + 4 H+ + O2 -> 4 Fe3+ + 2 H2O  (periplasm)

23. Salmochelin S4 transport secretion periplasm
   H+ [periplasm] + Salmochelin-S4 [periplasm] -> H+ [cytosol] + Salmochelin-S4 [extracellular space]

24. Sulfate transport via ABC system (periplasm), EC 3.6.3.25
   ATP [cytosol] + H2O [cytosol] + Sulfate [periplasm] -> ADP [cytosol] + H+ [cytosol] + Phosphate [cytosol] + Sulfate [cytosol]
   Genes: NZ_AAXA02000013_1_231 or NZ_AAXA02000014_1_21

25. Thiosulfate transport via ABC system (periplasm), EC 3.6.3.25
   ATP [cytosol] + H2O [cytosol] + Thiosulfate [periplasm] -> ADP [cytosol] + H+ [cytosol] + Phosphate [cytosol] + Thiosulfate [cytosol]
   Genes: NZ_AAXA02000013_1_231 or NZ_AAXA02000014_1_21

26. Cadmium (Cd+2) transport out via proton antiport (periplasm)
   Cadmium [cytosol] + H+ [periplasm] -> H+ [cytosol] + Cadmium [periplasm]
   Genes: NZ_AAXA02000014_1_73 or NZ_AAXA02000015_1_546

27. Cadmium (+2) transport in via permease (no H+)
   Cadmium [periplasm] -> Cadmium [cytosol]
   Genes: NZ_AAXA02000013_1_76

28. Cobalt II transport via ABC system periplasm I
   ATP [cytosol] + H2O [cytosol] + Co2+ [periplasm] -> ADP [cytosol] + Co2+ [cytosol] + H+ [cytosol] + Phosphate [cytosol]
   Genes: NZ_AAXA02000014_1_106 or NZ_AAXA02000016_1_10

29. Cobalt (Co+2) transport out via proton antiport (periplasm)
   Co2+ [cytosol] + H+ [periplasm] -> H+ [cytosol] + Co2+ [periplasm]
   Genes: NZ_AAXA02000014_1_73 or NZ_AAXA02000015_1_546

30. Cobalt transport in via permease (no H+)
   Co2+ [periplasm] -> Co2+ [cytosol]
   Genes: NZ_AAXA02000013_1_76

31. Potassium transport in via proton symport (periplasm)
   H+ [periplasm] + Potassium [periplasm] -> H+ [cytosol] + Potassium [cytosol]
   Genes: NZ_AAXA02000004_1_17 or NZ_AAXA02000015_1_116

32. Potassium transport out via proton antiport (periplasm)
   Potassium [cytosol] + H+ [periplasm] -> H+ [cytosol] + Potassium [periplasm]

33. Manganese (Mn+2) transport out via proton antiport (periplasm)
   Mn2+ [cytosol] + H+ [periplasm] -> H+ [cytosol] + Mn2+ [periplasm]
   Genes: NZ_AAXA02000014_1_73 or NZ_AAXA02000015_1_546

34. Manganese transport in via permease (no H+)
   Mn2+ [periplasm] -> Mn2+ [cytosol]
   Genes: NZ_AAXA02000013_1_76

35. Manganese Mn2 transport via ABC system periplasm, EC 3.6.3.35
   ATP [cytosol] + H2O [cytosol] + Mn2+ [periplasm] -> ADP [cytosol] + H+ [cytosol] + Mn2+ [cytosol] + Phosphate [cytosol]
   Genes: NZ_AAXA02000005_1_37 or NZ_AAXA02000016_1_10

36. Nickle (Ni+2) transport out via proton antiport (periplasm)
   Nickel [cytosol] + H+ [periplasm] -> H+ [cytosol] + Nickel [periplasm]
   Genes: NZ_AAXA02000014_1_73 or NZ_AAXA02000015_1_546

37. Nickel transport via ABC system (uptake, periplasm), EC 3.6.3.24
   ATP [cytosol] + H2O [cytosol] + Nickel [periplasm] -> ADP [cytosol] + H+ [cytosol] + Nickel [cytosol] + Phosphate [cytosol]
   Genes: NZ_AAXA02000014_1_107 or NZ_AAXA02000016_1_10

38. Zinc (Zn+2) ABC transporter, efflux (periplasm), EC 3.6.3.5
   ATP [cytosol] + H2O [cytosol] + Zinc [cytosol] -> ADP [cytosol] + H+ [cytosol] + Phosphate [cytosol] + Zinc [periplasm]
   Genes: NZ_AAXA02000008_1_48

39. Zinc transport in via permease (no H+)
   Zinc [periplasm] -> Zinc [cytosol]
   Genes: NZ_AAXA02000013_1_76

40. Zinc (Zn+2) transport out via proton antiport (periplasm)
   Zinc [cytosol] + H+ [periplasm] -> H+ [cytosol] + Zinc [periplasm]
   Genes: NZ_AAXA02000014_1_73 or NZ_AAXA02000015_1_546

41. Zinc (Zn+2) transport via ABC system (periplasm), EC 3.6.3.5
   ATP [cytosol] + H2O [cytosol] + Zinc [periplasm] -> ADP [cytosol] + H+ [cytosol] + Phosphate [cytosol] + Zinc [cytosol]
   Genes: NZ_AAXA02000013_1_62 or NZ_AAXA02000015_1_8 or NZ_AAXA02000016_1_10

Genes: NZ_AAXA02000015_1_726, NZ_AAXA02000014_1_73, NZ_AAXA02000015_1_546, NZ_AAXA02000013_1_76, NZ_AAXA02000014_1_106, NZ_AAXA02000016_1_10, NZ_AAXA02000009_1_125, NZ_AAXA02000013_1_146, NZ_AAXA02000004_1_17, NZ_AAXA02000015_1_116, NZ_AAXA02000011_1_15, NZ_AAXA02000013_1_47, NZ_AAXA02000005_1_37, NZ_AAXA02000013_1_231, NZ_AAXA02000014_1_21, NZ_AAXA02000014_1_107, NZ_AAXA02000012_1_182, NZ_AAXA02000008_1_42, NZ_AAXA02000008_1_48, NZ_AAXA02000013_1_62, NZ_AAXA02000015_1_8

Subsystem: Inorganic Ion Transport and Metabolism